modelKMX_PH20 (edkerk/pcSecYeastSpecies): Reactions with no subsystem (part 57 of 106)
Organism: an organism or community that the file does not name
17129 reactions and 738 genes.

12749. r_KLMA_30149_subunit_degradation
   539 ATP + 539 H2O + KLMA 30149 subunit => 539 H+ + 539 ADP + 539 phosphate + 27 L-glycine + 22 L-serine + 29 L-glutamate + 14 L-glutamine + 31 L-aspartate + 27 L-alanine + 14 L-asparagine + 15 L-arginine + 34 L-threonine + L-cysteine + 5 L-tryptophan + 12 L-methionine + 30 L-leucine + 30 L-valine + 32 L-isoleucine + 37 L-lysine + 12 L-proline + 10 L-histidine + 18 L-phenylalanine + 16 L-tyrosine  (cytoplasm)

12750. KLMA_30152 signal peptide recognition
   KLMA 30152 peptide => KLMA 30152 translocate 1  (cytoplasm)

12751. KLMA_30152 signal peptide recognition
   KLMA 30152 translocate 1 => KLMA 30152 translocate 2  (cytoplasm)

12752. Biding of KLMA_30152-SRPC-SRC to the translocator SEC61C SRCPC and SRC dissociation
   2 H2O + 2 GTP + KLMA 30152 translocate 2 => H+ + 2 phosphate + 2 GDP + KLMA 30152 translocate 3  (cytoplasm)

12753. Biding of KLMA_30152-SRPC-SRC to the translocator SEC61C alternative SRCPC and SRC dissociation
   2 H2O + 2 GTP + KLMA 30152 translocate 2 => H+ + 2 phosphate + 2 GDP + KLMA 30152 translocate 3  (cytoplasm)

12754. KLMA_30154 folding into c
   KLMA 30154 peptide => KLMA 30154 folding  (cytoplasm)

12755. KLMA_30154 Misfolding
   KLMA 30154 folding => KLMA 30154 misfolding  (cytoplasm)

12756. KLMA_30154 Misfolding
   KLMA 30154 misfolding => KLMA 30154 subunit  (cytoplasm)

12757. r_KLMA_30154_subunit_degradation
   868 ATP + 868 H2O + KLMA 30154 subunit => 868 H+ + 868 ADP + 868 phosphate + 32 L-glycine + 43 L-serine + 57 L-glutamate + 16 L-glutamine + 42 L-aspartate + 40 L-alanine + 45 L-asparagine + 43 L-arginine + 32 L-threonine + 5 L-cysteine + 10 L-tryptophan + 16 L-methionine + 61 L-leucine + 39 L-valine + 37 L-isoleucine + 32 L-lysine + 32 L-proline + 22 L-histidine + 35 L-phenylalanine + 30 L-tyrosine  (cytoplasm)

12758. KLMA_30155_Post_translation_PSTA_sec_RAC_complex
   KLMA 30155 peptide => KLMA 30155 translocate 1  (cytoplasm)

12759. KLMA_30155_Post_translation_PSTA_sec_Ssa1_Ydj1_Snl1_complex
   ATP + H2O + KLMA 30155 translocate 1 => H+ + ADP + phosphate + KLMA 30155 translocate 2  (cytoplasm)

12760. KLMA_30155_Post_translation_PSTA_sec_SEC61SEC63C_complex
   KLMA 30155 translocate 2 => KLMA 30155 translocate 3  (cytoplasm)

12761. KLMA_30158 signal peptide recognition
   KLMA 30158 peptide => KLMA 30158 translocate 1  (cytoplasm)

12762. KLMA_30158 signal peptide recognition
   KLMA 30158 translocate 1 => KLMA 30158 translocate 2  (cytoplasm)

12763. Biding of KLMA_30158-SRPC-SRC to the translocator SEC61C SRCPC and SRC dissociation
   2 H2O + 2 GTP + KLMA 30158 translocate 2 => H+ + 2 phosphate + 2 GDP + KLMA 30158 translocate 3  (cytoplasm)

12764. Biding of KLMA_30158-SRPC-SRC to the translocator SEC61C alternative SRCPC and SRC dissociation
   2 H2O + 2 GTP + KLMA 30158 translocate 2 => H+ + 2 phosphate + 2 GDP + KLMA 30158 translocate 3  (cytoplasm)

12765. KLMA_30164 signal peptide recognition
   KLMA 30164 peptide => KLMA 30164 translocate 1  (cytoplasm)

12766. KLMA_30164 signal peptide recognition
   KLMA 30164 translocate 1 => KLMA 30164 translocate 2  (cytoplasm)

12767. Biding of KLMA_30164-SRPC-SRC to the translocator SEC61C SRCPC and SRC dissociation
   2 H2O + 2 GTP + KLMA 30164 translocate 2 => H+ + 2 phosphate + 2 GDP + KLMA 30164 translocate 3  (cytoplasm)

12768. Biding of KLMA_30164-SRPC-SRC to the translocator SEC61C alternative SRCPC and SRC dissociation
   2 H2O + 2 GTP + KLMA 30164 translocate 2 => H+ + 2 phosphate + 2 GDP + KLMA 30164 translocate 3  (cytoplasm)

12769. KLMA_30168 folding into c
   KLMA 30168 peptide => KLMA 30168 folding  (cytoplasm)

12770. KLMA_30168 Misfolding
   KLMA 30168 folding => KLMA 30168 misfolding  (cytoplasm)

12771. KLMA_30168 Misfolding
   KLMA 30168 misfolding => KLMA 30168 subunit  (cytoplasm)

12772. r_KLMA_30168_subunit_degradation
   442 ATP + 442 H2O + KLMA 30168 subunit => 442 H+ + 442 ADP + 442 phosphate + 14 L-glycine + 25 L-serine + 26 L-glutamate + 9 L-glutamine + 23 L-aspartate + 33 L-alanine + 19 L-asparagine + 9 L-arginine + 20 L-threonine + 7 L-cysteine + L-tryptophan + 10 L-methionine + 25 L-leucine + 23 L-valine + 23 L-isoleucine + 28 L-lysine + 8 L-proline + 9 L-histidine + 22 L-phenylalanine + 7 L-tyrosine  (cytoplasm)

12773. KLMA_30194_Post_translation_PSTA_sec_RAC_complex
   KLMA 30194 peptide => KLMA 30194 translocate 1  (cytoplasm)

12774. KLMA_30194_Post_translation_PSTA_sec_Ssa1_Ydj1_Snl1_complex
   ATP + H2O + KLMA 30194 translocate 1 => H+ + ADP + phosphate + KLMA 30194 translocate 2  (cytoplasm)

12775. KLMA_30194_Post_translation_PSTA_sec_SEC61SEC63C_complex
   KLMA 30194 translocate 2 => KLMA 30194 translocate 3  (cytoplasm)

12776. KLMA_30199 folding into c
   KLMA 30199 peptide => KLMA 30199 folding  (cytoplasm)

12777. KLMA_30199 Misfolding
   KLMA 30199 folding => KLMA 30199 misfolding  (cytoplasm)

12778. KLMA_30199 Misfolding
   KLMA 30199 misfolding => KLMA 30199 subunit  (cytoplasm)

12779. r_KLMA_30199_subunit_degradation
   526 ATP + 526 H2O + KLMA 30199 subunit => 526 H+ + 526 ADP + 526 phosphate + 15 L-glycine + 21 L-serine + 45 L-glutamate + 8 L-glutamine + 22 L-aspartate + 40 L-alanine + 21 L-asparagine + 16 L-arginine + 16 L-threonine + 3 L-cysteine + 6 L-tryptophan + 13 L-methionine + 35 L-leucine + 21 L-valine + 25 L-isoleucine + 36 L-lysine + 12 L-proline + 11 L-histidine + 29 L-phenylalanine + 11 L-tyrosine  (cytoplasm)

12780. KLMA_30203 folding into c
   KLMA 30203 peptide => KLMA 30203 folding  (cytoplasm)

12781. KLMA_30203 Misfolding
   KLMA 30203 folding => KLMA 30203 misfolding  (cytoplasm)

12782. KLMA_30203 Misfolding
   KLMA 30203 misfolding => KLMA 30203 subunit  (cytoplasm)

12783. r_KLMA_30203_subunit_degradation
   669 ATP + 669 H2O + KLMA 30203 subunit => 669 H+ + 669 ADP + 669 phosphate + 23 L-glycine + 31 L-serine + 30 L-glutamate + 27 L-glutamine + 31 L-aspartate + 24 L-alanine + 24 L-asparagine + 22 L-arginine + 33 L-threonine + 8 L-cysteine + 7 L-tryptophan + 14 L-methionine + 55 L-leucine + 30 L-valine + 25 L-isoleucine + 39 L-lysine + 25 L-proline + 11 L-histidine + 28 L-phenylalanine + 29 L-tyrosine  (cytoplasm)

12784. KLMA_30204 signal peptide recognition
   KLMA 30204 peptide => KLMA 30204 translocate 1  (cytoplasm)

12785. KLMA_30204 signal peptide recognition
   KLMA 30204 translocate 1 => KLMA 30204 translocate 2  (cytoplasm)

12786. Biding of KLMA_30204-SRPC-SRC to the translocator SEC61C SRCPC and SRC dissociation
   2 H2O + 2 GTP + KLMA 30204 translocate 2 => H+ + 2 phosphate + 2 GDP + KLMA 30204 translocate 3  (cytoplasm)

12787. Biding of KLMA_30204-SRPC-SRC to the translocator SEC61C alternative SRCPC and SRC dissociation
   2 H2O + 2 GTP + KLMA 30204 translocate 2 => H+ + 2 phosphate + 2 GDP + KLMA 30204 translocate 3  (cytoplasm)

12788. KLMA_30208_Post_translation_PSTA_sec_RAC_complex
   KLMA 30208 peptide => KLMA 30208 translocate 1  (cytoplasm)

12789. KLMA_30208_Post_translation_PSTA_sec_Ssa1_Ydj1_Snl1_complex
   ATP + H2O + KLMA 30208 translocate 1 => H+ + ADP + phosphate + KLMA 30208 translocate 2  (cytoplasm)

12790. KLMA_30208_Post_translation_PSTA_sec_SEC61SEC63C_complex
   KLMA 30208 translocate 2 => KLMA 30208 translocate 3  (cytoplasm)

12791. KLMA_30211 folding into c
   KLMA 30211 peptide => KLMA 30211 folding  (cytoplasm)

12792. KLMA_30211 Misfolding
   KLMA 30211 folding => KLMA 30211 misfolding  (cytoplasm)

12793. KLMA_30211 Misfolding
   KLMA 30211 misfolding => KLMA 30211 subunit  (cytoplasm)

12794. r_KLMA_30211_subunit_degradation
   516 ATP + 516 H2O + KLMA 30211 subunit => 516 H+ + 516 ADP + 516 phosphate + 27 L-glycine + 20 L-serine + 31 L-glutamate + 18 L-glutamine + 22 L-aspartate + 31 L-alanine + 18 L-asparagine + 9 L-arginine + 14 L-threonine + 3 L-cysteine + L-tryptophan + 9 L-methionine + 38 L-leucine + 31 L-valine + 21 L-isoleucine + 43 L-lysine + 26 L-proline + 6 L-histidine + 16 L-phenylalanine + 14 L-tyrosine  (cytoplasm)

12795. KLMA_30221 signal peptide recognition
   KLMA 30221 peptide => KLMA 30221 translocate 1  (cytoplasm)

12796. KLMA_30221 signal peptide recognition
   KLMA 30221 translocate 1 => KLMA 30221 translocate 2  (cytoplasm)

12797. Biding of KLMA_30221-SRPC-SRC to the translocator SEC61C SRCPC and SRC dissociation
   2 H2O + 2 GTP + KLMA 30221 translocate 2 => H+ + 2 phosphate + 2 GDP + KLMA 30221 translocate 3  (cytoplasm)

12798. Biding of KLMA_30221-SRPC-SRC to the translocator SEC61C alternative SRCPC and SRC dissociation
   2 H2O + 2 GTP + KLMA 30221 translocate 2 => H+ + 2 phosphate + 2 GDP + KLMA 30221 translocate 3  (cytoplasm)

12799. KLMA_30225 folding into c
   KLMA 30225 peptide => KLMA 30225 folding  (cytoplasm)

12800. KLMA_30225 Misfolding
   KLMA 30225 folding => KLMA 30225 misfolding  (cytoplasm)

12801. KLMA_30225 Misfolding
   KLMA 30225 misfolding => KLMA 30225 subunit  (cytoplasm)

12802. r_KLMA_30225_subunit_degradation
   442 ATP + 442 H2O + KLMA 30225 subunit => 442 H+ + 442 ADP + 442 phosphate + 20 L-glycine + 22 L-serine + 26 L-glutamate + 13 L-glutamine + 15 L-aspartate + 22 L-alanine + 14 L-asparagine + 15 L-arginine + 19 L-threonine + 5 L-cysteine + 3 L-tryptophan + 15 L-methionine + 26 L-leucine + 21 L-valine + 23 L-isoleucine + 23 L-lysine + 20 L-proline + 9 L-histidine + 21 L-phenylalanine + 9 L-tyrosine  (cytoplasm)

12803. KLMA_30227 folding into c
   KLMA 30227 peptide => KLMA 30227 folding  (cytoplasm)

12804. KLMA_30227 Misfolding
   KLMA 30227 folding => KLMA 30227 misfolding  (cytoplasm)

12805. KLMA_30227 Misfolding
   KLMA 30227 misfolding => KLMA 30227 subunit  (cytoplasm)

12806. r_KLMA_30227_subunit_degradation
   2502 ATP + 2502 H2O + KLMA 30227 subunit => 2502 H+ + 2502 ADP + 2502 phosphate + 92 L-glycine + 218 L-serine + 92 L-glutamate + 73 L-glutamine + 127 L-aspartate + 93 L-alanine + 151 L-asparagine + 78 L-arginine + 132 L-threonine + 16 L-cysteine + 12 L-tryptophan + 41 L-methionine + 207 L-leucine + 104 L-valine + 119 L-isoleucine + 129 L-lysine + 80 L-proline + 53 L-histidine + 66 L-phenylalanine + 43 L-tyrosine  (cytoplasm)

12807. KLMA_30233 signal peptide recognition
   KLMA 30233 peptide => KLMA 30233 translocate 1  (cytoplasm)

12808. KLMA_30233 signal peptide recognition
   KLMA 30233 translocate 1 => KLMA 30233 translocate 2  (cytoplasm)

12809. Biding of KLMA_30233-SRPC-SRC to the translocator SEC61C SRCPC and SRC dissociation
   2 H2O + 2 GTP + KLMA 30233 translocate 2 => H+ + 2 phosphate + 2 GDP + KLMA 30233 translocate 3  (cytoplasm)

12810. Biding of KLMA_30233-SRPC-SRC to the translocator SEC61C alternative SRCPC and SRC dissociation
   2 H2O + 2 GTP + KLMA 30233 translocate 2 => H+ + 2 phosphate + 2 GDP + KLMA 30233 translocate 3  (cytoplasm)

12811. KLMA_30234 signal peptide recognition
   KLMA 30234 peptide => KLMA 30234 translocate 1  (cytoplasm)

12812. KLMA_30234 signal peptide recognition
   KLMA 30234 translocate 1 => KLMA 30234 translocate 2  (cytoplasm)

12813. Biding of KLMA_30234-SRPC-SRC to the translocator SEC61C SRCPC and SRC dissociation
   2 H2O + 2 GTP + KLMA 30234 translocate 2 => H+ + 2 phosphate + 2 GDP + KLMA 30234 translocate 3  (cytoplasm)

12814. Biding of KLMA_30234-SRPC-SRC to the translocator SEC61C alternative SRCPC and SRC dissociation
   2 H2O + 2 GTP + KLMA 30234 translocate 2 => H+ + 2 phosphate + 2 GDP + KLMA 30234 translocate 3  (cytoplasm)

12815. KLMA_30247 signal peptide recognition
   KLMA 30247 peptide => KLMA 30247 translocate 1  (cytoplasm)

12816. KLMA_30247 signal peptide recognition
   KLMA 30247 translocate 1 => KLMA 30247 translocate 2  (cytoplasm)

12817. Biding of KLMA_30247-SRPC-SRC to the translocator SEC61C SRCPC and SRC dissociation
   2 H2O + 2 GTP + KLMA 30247 translocate 2 => H+ + 2 phosphate + 2 GDP + KLMA 30247 translocate 3  (cytoplasm)

12818. Biding of KLMA_30247-SRPC-SRC to the translocator SEC61C alternative SRCPC and SRC dissociation
   2 H2O + 2 GTP + KLMA 30247 translocate 2 => H+ + 2 phosphate + 2 GDP + KLMA 30247 translocate 3  (cytoplasm)

12819. KLMA_30250 folding into c
   KLMA 30250 peptide => KLMA 30250 folding  (cytoplasm)

12820. KLMA_30250 Misfolding
   KLMA 30250 folding => KLMA 30250 misfolding  (cytoplasm)

12821. KLMA_30250 Misfolding
   KLMA 30250 misfolding => KLMA 30250 subunit  (cytoplasm)

12822. r_KLMA_30250_subunit_degradation
   799 ATP + 799 H2O + KLMA 30250 subunit => 799 H+ + 799 ADP + 799 phosphate + 46 L-glycine + 54 L-serine + 43 L-glutamate + 36 L-glutamine + 30 L-aspartate + 31 L-alanine + 26 L-asparagine + 28 L-arginine + 39 L-threonine + 6 L-cysteine + 3 L-tryptophan + 11 L-methionine + 70 L-leucine + 47 L-valine + 39 L-isoleucine + 35 L-lysine + 26 L-proline + 12 L-histidine + 21 L-phenylalanine + 13 L-tyrosine  (cytoplasm)

12823. KLMA_30254 folding into c
   KLMA 30254 peptide => KLMA 30254 folding  (cytoplasm)

12824. KLMA_30254 Misfolding
   KLMA 30254 folding => KLMA 30254 misfolding  (cytoplasm)

12825. KLMA_30254 Misfolding
   KLMA 30254 misfolding => KLMA 30254 subunit  (cytoplasm)

12826. r_KLMA_30254_subunit_degradation
   911 ATP + 911 H2O + KLMA 30254 subunit => 911 H+ + 911 ADP + 911 phosphate + 52 L-glycine + 68 L-serine + 45 L-glutamate + 29 L-glutamine + 65 L-aspartate + 76 L-alanine + 35 L-asparagine + 22 L-arginine + 42 L-threonine + L-cysteine + 6 L-tryptophan + 15 L-methionine + 46 L-leucine + 39 L-valine + 34 L-isoleucine + 39 L-lysine + 51 L-proline + 19 L-histidine + 13 L-phenylalanine + 5 L-tyrosine  (cytoplasm)

12827. KLMA_30267 signal peptide recognition
   KLMA 30267 peptide => KLMA 30267 translocate 1  (cytoplasm)

12828. KLMA_30267 signal peptide recognition
   KLMA 30267 translocate 1 => KLMA 30267 translocate 2  (cytoplasm)

12829. Biding of KLMA_30267-SRPC-SRC to the translocator SEC61C SRCPC and SRC dissociation
   2 H2O + 2 GTP + KLMA 30267 translocate 2 => H+ + 2 phosphate + 2 GDP + KLMA 30267 translocate 3  (cytoplasm)

12830. Biding of KLMA_30267-SRPC-SRC to the translocator SEC61C alternative SRCPC and SRC dissociation
   2 H2O + 2 GTP + KLMA 30267 translocate 2 => H+ + 2 phosphate + 2 GDP + KLMA 30267 translocate 3  (cytoplasm)

12831. KLMA_30269 signal peptide recognition
   KLMA 30269 peptide => KLMA 30269 translocate 1  (cytoplasm)

12832. KLMA_30269 signal peptide recognition
   KLMA 30269 translocate 1 => KLMA 30269 translocate 2  (cytoplasm)

12833. Biding of KLMA_30269-SRPC-SRC to the translocator SEC61C SRCPC and SRC dissociation
   2 H2O + 2 GTP + KLMA 30269 translocate 2 => H+ + 2 phosphate + 2 GDP + KLMA 30269 translocate 3  (cytoplasm)

12834. Biding of KLMA_30269-SRPC-SRC to the translocator SEC61C alternative SRCPC and SRC dissociation
   2 H2O + 2 GTP + KLMA 30269 translocate 2 => H+ + 2 phosphate + 2 GDP + KLMA 30269 translocate 3  (cytoplasm)

12835. KLMA_30274 signal peptide recognition
   KLMA 30274 peptide => KLMA 30274 translocate 1  (cytoplasm)

12836. KLMA_30274 signal peptide recognition
   KLMA 30274 translocate 1 => KLMA 30274 translocate 2  (cytoplasm)

12837. Biding of KLMA_30274-SRPC-SRC to the translocator SEC61C SRCPC and SRC dissociation
   2 H2O + 2 GTP + KLMA 30274 translocate 2 => H+ + 2 phosphate + 2 GDP + KLMA 30274 translocate 3  (cytoplasm)

12838. Biding of KLMA_30274-SRPC-SRC to the translocator SEC61C alternative SRCPC and SRC dissociation
   2 H2O + 2 GTP + KLMA 30274 translocate 2 => H+ + 2 phosphate + 2 GDP + KLMA 30274 translocate 3  (cytoplasm)

12839. KLMA_30275 folding into c
   KLMA 30275 peptide => KLMA 30275 folding  (cytoplasm)

12840. KLMA_30275 Misfolding
   KLMA 30275 folding => KLMA 30275 misfolding  (cytoplasm)

12841. KLMA_30275 Misfolding
   KLMA 30275 misfolding => KLMA 30275 subunit  (cytoplasm)

12842. r_KLMA_30275_subunit_degradation
   508 ATP + 508 H2O + KLMA 30275 subunit => 508 H+ + 508 ADP + 508 phosphate + 29 L-glycine + 24 L-serine + 22 L-glutamate + 10 L-glutamine + 25 L-aspartate + 31 L-alanine + 17 L-asparagine + 13 L-arginine + 26 L-threonine + 8 L-cysteine + 3 L-tryptophan + 12 L-methionine + 36 L-leucine + 22 L-valine + 26 L-isoleucine + 27 L-lysine + 17 L-proline + 16 L-histidine + 13 L-phenylalanine + 15 L-tyrosine  (cytoplasm)

12843. KLMA_30276 signal peptide recognition
   KLMA 30276 peptide => KLMA 30276 translocate 1  (cytoplasm)

12844. KLMA_30276 signal peptide recognition
   KLMA 30276 translocate 1 => KLMA 30276 translocate 2  (cytoplasm)

12845. Biding of KLMA_30276-SRPC-SRC to the translocator SEC61C SRCPC and SRC dissociation
   2 H2O + 2 GTP + KLMA 30276 translocate 2 => H+ + 2 phosphate + 2 GDP + KLMA 30276 translocate 3  (cytoplasm)

12846. Biding of KLMA_30276-SRPC-SRC to the translocator SEC61C alternative SRCPC and SRC dissociation
   2 H2O + 2 GTP + KLMA 30276 translocate 2 => H+ + 2 phosphate + 2 GDP + KLMA 30276 translocate 3  (cytoplasm)

12847. KLMA_30281 signal peptide recognition
   KLMA 30281 peptide => KLMA 30281 translocate 1  (cytoplasm)

12848. KLMA_30281 signal peptide recognition
   KLMA 30281 translocate 1 => KLMA 30281 translocate 2  (cytoplasm)

12849. Biding of KLMA_30281-SRPC-SRC to the translocator SEC61C SRCPC and SRC dissociation
   2 H2O + 2 GTP + KLMA 30281 translocate 2 => H+ + 2 phosphate + 2 GDP + KLMA 30281 translocate 3  (cytoplasm)

12850. Biding of KLMA_30281-SRPC-SRC to the translocator SEC61C alternative SRCPC and SRC dissociation
   2 H2O + 2 GTP + KLMA 30281 translocate 2 => H+ + 2 phosphate + 2 GDP + KLMA 30281 translocate 3  (cytoplasm)

12851. KLMA_30282 folding into c
   KLMA 30282 peptide => KLMA 30282 folding  (cytoplasm)

12852. KLMA_30282 Misfolding
   KLMA 30282 folding => KLMA 30282 misfolding  (cytoplasm)

12853. KLMA_30282 Misfolding
   KLMA 30282 misfolding => KLMA 30282 subunit  (cytoplasm)

12854. r_KLMA_30282_subunit_degradation
   668 ATP + 668 H2O + KLMA 30282 subunit => 668 H+ + 668 ADP + 668 phosphate + 25 L-glycine + 53 L-serine + 42 L-glutamate + 16 L-glutamine + 30 L-aspartate + 24 L-alanine + 27 L-asparagine + 24 L-arginine + 32 L-threonine + 8 L-cysteine + 4 L-tryptophan + 17 L-methionine + 45 L-leucine + 30 L-valine + 26 L-isoleucine + 39 L-lysine + 23 L-proline + 13 L-histidine + 21 L-phenylalanine + 16 L-tyrosine  (cytoplasm)

12855. KLMA_30295 folding into c
   KLMA 30295 peptide => KLMA 30295 folding  (cytoplasm)

12856. KLMA_30295 Misfolding
   KLMA 30295 folding => KLMA 30295 misfolding  (cytoplasm)

12857. KLMA_30295 Misfolding
   KLMA 30295 misfolding => KLMA 30295 subunit  (cytoplasm)

12858. r_KLMA_30295_subunit_degradation
   638 ATP + 638 H2O + KLMA 30295 subunit => 638 H+ + 638 ADP + 638 phosphate + 21 L-glycine + 35 L-serine + 38 L-glutamate + 16 L-glutamine + 26 L-aspartate + 23 L-alanine + 33 L-asparagine + 19 L-arginine + 28 L-threonine + 7 L-cysteine + 4 L-tryptophan + 14 L-methionine + 53 L-leucine + 25 L-valine + 35 L-isoleucine + 39 L-lysine + 23 L-proline + 13 L-histidine + 25 L-phenylalanine + 15 L-tyrosine  (cytoplasm)

12859. KLMA_30302 signal peptide recognition
   KLMA 30302 peptide => KLMA 30302 translocate 1  (cytoplasm)

12860. KLMA_30302 signal peptide recognition
   KLMA 30302 translocate 1 => KLMA 30302 translocate 2  (cytoplasm)

12861. Biding of KLMA_30302-SRPC-SRC to the translocator SEC61C SRCPC and SRC dissociation
   2 H2O + 2 GTP + KLMA 30302 translocate 2 => H+ + 2 phosphate + 2 GDP + KLMA 30302 translocate 3  (cytoplasm)

12862. Biding of KLMA_30302-SRPC-SRC to the translocator SEC61C alternative SRCPC and SRC dissociation
   2 H2O + 2 GTP + KLMA 30302 translocate 2 => H+ + 2 phosphate + 2 GDP + KLMA 30302 translocate 3  (cytoplasm)

12863. KLMA_30305 signal peptide recognition
   KLMA 30305 peptide => KLMA 30305 translocate 1  (cytoplasm)

12864. KLMA_30305 signal peptide recognition
   KLMA 30305 translocate 1 => KLMA 30305 translocate 2  (cytoplasm)

12865. Biding of KLMA_30305-SRPC-SRC to the translocator SEC61C SRCPC and SRC dissociation
   2 H2O + 2 GTP + KLMA 30305 translocate 2 => H+ + 2 phosphate + 2 GDP + KLMA 30305 translocate 3  (cytoplasm)

12866. Biding of KLMA_30305-SRPC-SRC to the translocator SEC61C alternative SRCPC and SRC dissociation
   2 H2O + 2 GTP + KLMA 30305 translocate 2 => H+ + 2 phosphate + 2 GDP + KLMA 30305 translocate 3  (cytoplasm)

12867. KLMA_30310_Post_translation_PSTA_sec_RAC_complex
   KLMA 30310 peptide => KLMA 30310 translocate 1  (cytoplasm)

12868. KLMA_30310_Post_translation_PSTA_sec_Ssa1_Ydj1_Snl1_complex
   ATP + H2O + KLMA 30310 translocate 1 => H+ + ADP + phosphate + KLMA 30310 translocate 2  (cytoplasm)

12869. KLMA_30310_Post_translation_PSTA_sec_SEC61SEC63C_complex
   KLMA 30310 translocate 2 => KLMA 30310 translocate 3  (cytoplasm)

12870. KLMA_30314 folding into c
   KLMA 30314 peptide => KLMA 30314 folding  (cytoplasm)

12871. KLMA_30314 Misfolding
   KLMA 30314 folding => KLMA 30314 misfolding  (cytoplasm)

12872. KLMA_30314 Misfolding
   KLMA 30314 misfolding => KLMA 30314 subunit  (cytoplasm)

12873. r_KLMA_30314_subunit_degradation
   2479 ATP + 2479 H2O + KLMA 30314 subunit => 2479 H+ + 2479 ADP + 2479 phosphate + 66 L-glycine + 186 L-serine + 116 L-glutamate + 58 L-glutamine + 100 L-aspartate + 103 L-alanine + 102 L-asparagine + 84 L-arginine + 104 L-threonine + 25 L-cysteine + 15 L-tryptophan + 45 L-methionine + 224 L-leucine + 117 L-valine + 140 L-isoleucine + 138 L-lysine + 62 L-proline + 51 L-histidine + 103 L-phenylalanine + 69 L-tyrosine  (cytoplasm)

12874. KLMA_30327_Post_translation_PSTA_sec_RAC_complex
   KLMA 30327 peptide => KLMA 30327 translocate 1  (cytoplasm)

12875. KLMA_30327_Post_translation_PSTA_sec_Ssa1_Ydj1_Snl1_complex
   ATP + H2O + KLMA 30327 translocate 1 => H+ + ADP + phosphate + KLMA 30327 translocate 2  (cytoplasm)

12876. KLMA_30327_Post_translation_PSTA_sec_SEC61SEC63C_complex
   KLMA 30327 translocate 2 => KLMA 30327 translocate 3  (cytoplasm)

12877. KLMA_30341 folding into c
   KLMA 30341 peptide => KLMA 30341 folding  (cytoplasm)

12878. KLMA_30341 Misfolding
   KLMA 30341 folding => KLMA 30341 misfolding  (cytoplasm)

12879. KLMA_30341 Misfolding
   KLMA 30341 misfolding => KLMA 30341 subunit  (cytoplasm)

12880. r_KLMA_30341_subunit_degradation
   950 ATP + 950 H2O + KLMA 30341 subunit => 950 H+ + 950 ADP + 950 phosphate + 42 L-glycine + 46 L-serine + 52 L-glutamate + 18 L-glutamine + 32 L-aspartate + 44 L-alanine + 32 L-asparagine + 28 L-arginine + 46 L-threonine + 17 L-cysteine + 19 L-tryptophan + 16 L-methionine + 67 L-leucine + 47 L-valine + 40 L-isoleucine + 50 L-lysine + 36 L-proline + 20 L-histidine + 37 L-phenylalanine + 43 L-tyrosine  (cytoplasm)

12881. KLMA_30348_Post_translation_PSTA_sec_RAC_complex
   KLMA 30348 peptide => KLMA 30348 translocate 1  (cytoplasm)

12882. KLMA_30348_Post_translation_PSTA_sec_Ssa1_Ydj1_Snl1_complex
   ATP + H2O + KLMA 30348 translocate 1 => H+ + ADP + phosphate + KLMA 30348 translocate 2  (cytoplasm)

12883. KLMA_30348_Post_translation_PSTA_sec_SEC61SEC63C_complex
   KLMA 30348 translocate 2 => KLMA 30348 translocate 3  (cytoplasm)

12884. KLMA_30349 signal peptide recognition
   KLMA 30349 peptide => KLMA 30349 translocate 1  (cytoplasm)

12885. KLMA_30349 signal peptide recognition
   KLMA 30349 translocate 1 => KLMA 30349 translocate 2  (cytoplasm)

12886. Biding of KLMA_30349-SRPC-SRC to the translocator SEC61C SRCPC and SRC dissociation
   2 H2O + 2 GTP + KLMA 30349 translocate 2 => H+ + 2 phosphate + 2 GDP + KLMA 30349 translocate 3  (cytoplasm)

12887. Biding of KLMA_30349-SRPC-SRC to the translocator SEC61C alternative SRCPC and SRC dissociation
   2 H2O + 2 GTP + KLMA 30349 translocate 2 => H+ + 2 phosphate + 2 GDP + KLMA 30349 translocate 3  (cytoplasm)

12888. KLMA_30352_Post_translation_PSTA_sec_RAC_complex
   KLMA 30352 peptide => KLMA 30352 translocate 1  (cytoplasm)

12889. KLMA_30352_Post_translation_PSTA_sec_Ssa1_Ydj1_Snl1_complex
   ATP + H2O + KLMA 30352 translocate 1 => H+ + ADP + phosphate + KLMA 30352 translocate 2  (cytoplasm)

12890. KLMA_30352_Post_translation_PSTA_sec_SEC61SEC63C_complex
   KLMA 30352 translocate 2 => KLMA 30352 translocate 3  (cytoplasm)

12891. KLMA_30357 signal peptide recognition
   KLMA 30357 peptide => KLMA 30357 translocate 1  (cytoplasm)

12892. KLMA_30357 signal peptide recognition
   KLMA 30357 translocate 1 => KLMA 30357 translocate 2  (cytoplasm)

12893. Biding of KLMA_30357-SRPC-SRC to the translocator SEC61C SRCPC and SRC dissociation
   2 H2O + 2 GTP + KLMA 30357 translocate 2 => H+ + 2 phosphate + 2 GDP + KLMA 30357 translocate 3  (cytoplasm)

12894. Biding of KLMA_30357-SRPC-SRC to the translocator SEC61C alternative SRCPC and SRC dissociation
   2 H2O + 2 GTP + KLMA 30357 translocate 2 => H+ + 2 phosphate + 2 GDP + KLMA 30357 translocate 3  (cytoplasm)

12895. KLMA_30365 folding into c
   KLMA 30365 peptide => KLMA 30365 folding  (cytoplasm)

12896. KLMA_30365 Misfolding
   KLMA 30365 folding => KLMA 30365 misfolding  (cytoplasm)

12897. KLMA_30365 Misfolding
   KLMA 30365 misfolding => KLMA 30365 subunit  (cytoplasm)

12898. r_KLMA_30365_subunit_degradation
   445 ATP + 445 H2O + KLMA 30365 subunit => 445 H+ + 445 ADP + 445 phosphate + 26 L-glycine + 24 L-serine + 26 L-glutamate + 8 L-glutamine + 24 L-aspartate + 25 L-alanine + 13 L-asparagine + 14 L-arginine + 12 L-threonine + 2 L-cysteine + 2 L-tryptophan + 5 L-methionine + 31 L-leucine + 23 L-valine + 25 L-isoleucine + 30 L-lysine + 19 L-proline + 4 L-histidine + 17 L-phenylalanine + 14 L-tyrosine  (cytoplasm)

12899. KLMA_30370 folding into c
   KLMA 30370 peptide => KLMA 30370 folding  (cytoplasm)

12900. KLMA_30370 Misfolding
   KLMA 30370 folding => KLMA 30370 misfolding  (cytoplasm)

12901. KLMA_30370 Misfolding
   KLMA 30370 misfolding => KLMA 30370 subunit  (cytoplasm)

12902. r_KLMA_30370_subunit_degradation
   911 ATP + 911 H2O + KLMA 30370 subunit => 911 H+ + 911 ADP + 911 phosphate + 43 L-glycine + 31 L-serine + 46 L-glutamate + 20 L-glutamine + 52 L-aspartate + 50 L-alanine + 39 L-asparagine + 44 L-arginine + 33 L-threonine + 6 L-cysteine + 9 L-tryptophan + 22 L-methionine + 62 L-leucine + 49 L-valine + 39 L-isoleucine + 42 L-lysine + 31 L-proline + 19 L-histidine + 35 L-phenylalanine + 30 L-tyrosine  (cytoplasm)

12903. KLMA_30378 signal peptide recognition
   KLMA 30378 peptide => KLMA 30378 translocate 1  (cytoplasm)

12904. KLMA_30378 signal peptide recognition
   KLMA 30378 translocate 1 => KLMA 30378 translocate 2  (cytoplasm)

12905. Biding of KLMA_30378-SRPC-SRC to the translocator SEC61C SRCPC and SRC dissociation
   2 H2O + 2 GTP + KLMA 30378 translocate 2 => H+ + 2 phosphate + 2 GDP + KLMA 30378 translocate 3  (cytoplasm)

12906. Biding of KLMA_30378-SRPC-SRC to the translocator SEC61C alternative SRCPC and SRC dissociation
   2 H2O + 2 GTP + KLMA 30378 translocate 2 => H+ + 2 phosphate + 2 GDP + KLMA 30378 translocate 3  (cytoplasm)

12907. KLMA_30398 folding into c
   KLMA 30398 peptide => KLMA 30398 folding  (cytoplasm)

12908. KLMA_30398 Misfolding
   KLMA 30398 folding => KLMA 30398 misfolding  (cytoplasm)

12909. KLMA_30398 Misfolding
   KLMA 30398 misfolding => KLMA 30398 subunit  (cytoplasm)

12910. r_KLMA_30398_subunit_degradation
   322 ATP + 322 H2O + KLMA 30398 subunit => 322 H+ + 322 ADP + 322 phosphate + 14 L-glycine + 17 L-serine + 16 L-glutamate + 4 L-glutamine + 22 L-aspartate + 21 L-alanine + 8 L-asparagine + 9 L-arginine + 23 L-threonine + 3 L-cysteine + 5 L-tryptophan + 3 L-methionine + 24 L-leucine + 25 L-valine + 9 L-isoleucine + 17 L-lysine + 11 L-proline + 4 L-histidine + 6 L-phenylalanine + 8 L-tyrosine  (cytoplasm)

12911. KLMA_30403 folding into c
   KLMA 30403 peptide => KLMA 30403 folding  (cytoplasm)

12912. KLMA_30403 Misfolding
   KLMA 30403 folding => KLMA 30403 misfolding  (cytoplasm)

12913. KLMA_30403 Misfolding
   KLMA 30403 misfolding => KLMA 30403 subunit  (cytoplasm)

12914. r_KLMA_30403_subunit_degradation
   1121 ATP + 1121 H2O + KLMA 30403 subunit => 1121 H+ + 1121 ADP + 1121 phosphate + 42 L-glycine + 61 L-serine + 61 L-glutamate + 27 L-glutamine + 64 L-aspartate + 66 L-alanine + 41 L-asparagine + 28 L-arginine + 65 L-threonine + 5 L-cysteine + 21 L-tryptophan + 20 L-methionine + 78 L-leucine + 59 L-valine + 38 L-isoleucine + 70 L-lysine + 30 L-proline + 15 L-histidine + 44 L-phenylalanine + 29 L-tyrosine  (cytoplasm)

12915. KLMA_30405 folding into c
   KLMA 30405 peptide => KLMA 30405 folding  (cytoplasm)

12916. KLMA_30405 Misfolding
   KLMA 30405 folding => KLMA 30405 misfolding  (cytoplasm)

12917. KLMA_30405 Misfolding
   KLMA 30405 misfolding => KLMA 30405 subunit  (cytoplasm)

12918. r_KLMA_30405_subunit_degradation
   322 ATP + 322 H2O + KLMA 30405 subunit => 322 H+ + 322 ADP + 322 phosphate + 13 L-glycine + 19 L-serine + 16 L-glutamate + 6 L-glutamine + 20 L-aspartate + 13 L-alanine + 14 L-asparagine + 10 L-arginine + 9 L-threonine + 4 L-cysteine + 3 L-tryptophan + 8 L-methionine + 17 L-leucine + 17 L-valine + 22 L-isoleucine + 25 L-lysine + 7 L-proline + 5 L-histidine + 12 L-phenylalanine + 9 L-tyrosine  (cytoplasm)

12919. KLMA_30412 signal peptide recognition
   KLMA 30412 peptide => KLMA 30412 translocate 1  (cytoplasm)

12920. KLMA_30412 signal peptide recognition
   KLMA 30412 translocate 1 => KLMA 30412 translocate 2  (cytoplasm)

12921. Biding of KLMA_30412-SRPC-SRC to the translocator SEC61C SRCPC and SRC dissociation
   2 H2O + 2 GTP + KLMA 30412 translocate 2 => H+ + 2 phosphate + 2 GDP + KLMA 30412 translocate 3  (cytoplasm)

12922. Biding of KLMA_30412-SRPC-SRC to the translocator SEC61C alternative SRCPC and SRC dissociation
   2 H2O + 2 GTP + KLMA 30412 translocate 2 => H+ + 2 phosphate + 2 GDP + KLMA 30412 translocate 3  (cytoplasm)

12923. KLMA_30418_Post_translation_PSTA_sec_RAC_complex
   KLMA 30418 peptide => KLMA 30418 translocate 1  (cytoplasm)

12924. KLMA_30418_Post_translation_PSTA_sec_Ssa1_Ydj1_Snl1_complex
   ATP + H2O + KLMA 30418 translocate 1 => H+ + ADP + phosphate + KLMA 30418 translocate 2  (cytoplasm)

12925. KLMA_30418_Post_translation_PSTA_sec_SEC61SEC63C_complex
   KLMA 30418 translocate 2 => KLMA 30418 translocate 3  (cytoplasm)

12926. KLMA_30421_Post_translation_PSTA_sec_RAC_complex
   KLMA 30421 peptide => KLMA 30421 translocate 1  (cytoplasm)

12927. KLMA_30421_Post_translation_PSTA_sec_Ssa1_Ydj1_Snl1_complex
   ATP + H2O + KLMA 30421 translocate 1 => H+ + ADP + phosphate + KLMA 30421 translocate 2  (cytoplasm)

12928. KLMA_30421_Post_translation_PSTA_sec_SEC61SEC63C_complex
   KLMA 30421 translocate 2 => KLMA 30421 translocate 3  (cytoplasm)

12929. KLMA_30426_Post_translation_PSTA_sec_RAC_complex
   KLMA 30426 peptide => KLMA 30426 translocate 1  (cytoplasm)

12930. KLMA_30426_Post_translation_PSTA_sec_Ssa1_Ydj1_Snl1_complex
   ATP + H2O + KLMA 30426 translocate 1 => H+ + ADP + phosphate + KLMA 30426 translocate 2  (cytoplasm)

12931. KLMA_30426_Post_translation_PSTA_sec_SEC61SEC63C_complex
   KLMA 30426 translocate 2 => KLMA 30426 translocate 3  (cytoplasm)

12932. KLMA_30430 signal peptide recognition
   KLMA 30430 peptide => KLMA 30430 translocate 1  (cytoplasm)

12933. KLMA_30430 signal peptide recognition
   KLMA 30430 translocate 1 => KLMA 30430 translocate 2  (cytoplasm)

12934. Biding of KLMA_30430-SRPC-SRC to the translocator SEC61C SRCPC and SRC dissociation
   2 H2O + 2 GTP + KLMA 30430 translocate 2 => H+ + 2 phosphate + 2 GDP + KLMA 30430 translocate 3  (cytoplasm)

12935. Biding of KLMA_30430-SRPC-SRC to the translocator SEC61C alternative SRCPC and SRC dissociation
   2 H2O + 2 GTP + KLMA 30430 translocate 2 => H+ + 2 phosphate + 2 GDP + KLMA 30430 translocate 3  (cytoplasm)

12936. KLMA_30435 folding into c
   KLMA 30435 peptide => KLMA 30435 folding  (cytoplasm)

12937. KLMA_30435 Misfolding
   KLMA 30435 folding => KLMA 30435 misfolding  (cytoplasm)

12938. KLMA_30435 Misfolding
   KLMA 30435 misfolding => KLMA 30435 subunit  (cytoplasm)

12939. r_KLMA_30435_subunit_degradation
   552 ATP + 552 H2O + KLMA 30435 subunit => 552 H+ + 552 ADP + 552 phosphate + 33 L-glycine + 35 L-serine + 23 L-glutamate + 15 L-glutamine + 32 L-aspartate + 30 L-alanine + 19 L-asparagine + 18 L-arginine + 22 L-threonine + 4 L-cysteine + 3 L-tryptophan + 9 L-methionine + 47 L-leucine + 34 L-valine + 33 L-isoleucine + 27 L-lysine + 15 L-proline + 10 L-histidine + 8 L-phenylalanine + 9 L-tyrosine  (cytoplasm)

12940. KLMA_30449 folding into c
   KLMA 30449 peptide => KLMA 30449 folding  (cytoplasm)

12941. KLMA_30449 Misfolding
   KLMA 30449 folding => KLMA 30449 misfolding  (cytoplasm)

12942. KLMA_30449 Misfolding
   KLMA 30449 misfolding => KLMA 30449 subunit  (cytoplasm)

12943. r_KLMA_30449_subunit_degradation
   388 ATP + 388 H2O + KLMA 30449 subunit => 388 H+ + 388 ADP + 388 phosphate + 19 L-glycine + 24 L-serine + 20 L-glutamate + 9 L-glutamine + 22 L-aspartate + 13 L-alanine + 14 L-asparagine + 12 L-arginine + 21 L-threonine + 2 L-cysteine + 4 L-tryptophan + 7 L-methionine + 32 L-leucine + 19 L-valine + 14 L-isoleucine + 23 L-lysine + 18 L-proline + 4 L-histidine + 13 L-phenylalanine + 10 L-tyrosine  (cytoplasm)

12944. KLMA_30450 folding into c
   KLMA 30450 peptide => KLMA 30450 folding  (cytoplasm)

12945. KLMA_30450 Misfolding
   KLMA 30450 folding => KLMA 30450 misfolding  (cytoplasm)

12946. KLMA_30450 Misfolding
   KLMA 30450 misfolding => KLMA 30450 subunit  (cytoplasm)

12947. r_KLMA_30450_subunit_degradation
   484 ATP + 484 H2O + KLMA 30450 subunit => 484 H+ + 484 ADP + 484 phosphate + 11 L-glycine + 29 L-serine + 38 L-glutamate + 15 L-glutamine + 17 L-aspartate + 19 L-alanine + 18 L-asparagine + 19 L-arginine + 10 L-threonine + 14 L-cysteine + 9 L-tryptophan + 11 L-methionine + 32 L-leucine + 24 L-valine + 25 L-isoleucine + 31 L-lysine + 7 L-proline + 10 L-histidine + 18 L-phenylalanine + 17 L-tyrosine  (cytoplasm)

12948. KLMA_30456 signal peptide recognition
   KLMA 30456 peptide => KLMA 30456 translocate 1  (cytoplasm)

12949. KLMA_30456 signal peptide recognition
   KLMA 30456 translocate 1 => KLMA 30456 translocate 2  (cytoplasm)

12950. Biding of KLMA_30456-SRPC-SRC to the translocator SEC61C SRCPC and SRC dissociation
   2 H2O + 2 GTP + KLMA 30456 translocate 2 => H+ + 2 phosphate + 2 GDP + KLMA 30456 translocate 3  (cytoplasm)

12951. Biding of KLMA_30456-SRPC-SRC to the translocator SEC61C alternative SRCPC and SRC dissociation
   2 H2O + 2 GTP + KLMA 30456 translocate 2 => H+ + 2 phosphate + 2 GDP + KLMA 30456 translocate 3  (cytoplasm)

12952. KLMA_30461_Post_translation_PSTA_sec_RAC_complex
   KLMA 30461 peptide => KLMA 30461 translocate 1  (cytoplasm)

12953. KLMA_30461_Post_translation_PSTA_sec_Ssa1_Ydj1_Snl1_complex
   ATP + H2O + KLMA 30461 translocate 1 => H+ + ADP + phosphate + KLMA 30461 translocate 2  (cytoplasm)

12954. KLMA_30461_Post_translation_PSTA_sec_SEC61SEC63C_complex
   KLMA 30461 translocate 2 => KLMA 30461 translocate 3  (cytoplasm)

12955. KLMA_30468_Post_translation_PSTA_sec_RAC_complex
   KLMA 30468 peptide => KLMA 30468 translocate 1  (cytoplasm)

12956. KLMA_30468_Post_translation_PSTA_sec_Ssa1_Ydj1_Snl1_complex
   ATP + H2O + KLMA 30468 translocate 1 => H+ + ADP + phosphate + KLMA 30468 translocate 2  (cytoplasm)

12957. KLMA_30468_Post_translation_PSTA_sec_SEC61SEC63C_complex
   KLMA 30468 translocate 2 => KLMA 30468 translocate 3  (cytoplasm)

12958. KLMA_30477 folding into c
   KLMA 30477 peptide => KLMA 30477 folding  (cytoplasm)

12959. KLMA_30477 Misfolding
   KLMA 30477 folding => KLMA 30477 misfolding  (cytoplasm)

12960. KLMA_30477 Misfolding
   KLMA 30477 misfolding => KLMA 30477 subunit  (cytoplasm)

12961. r_KLMA_30477_subunit_degradation
   611 ATP + 611 H2O + KLMA 30477 subunit => 611 H+ + 611 ADP + 611 phosphate + 31 L-glycine + 39 L-serine + 26 L-glutamate + 22 L-glutamine + 20 L-aspartate + 42 L-alanine + 35 L-asparagine + 10 L-arginine + 28 L-threonine + 4 L-cysteine + 3 L-tryptophan + 9 L-methionine + 46 L-leucine + 35 L-valine + 39 L-isoleucine + 28 L-lysine + 17 L-proline + 10 L-histidine + 15 L-phenylalanine + 12 L-tyrosine  (cytoplasm)

12962. KLMA_30480_Post_translation_PSTA_sec_RAC_complex
   KLMA 30480 peptide => KLMA 30480 translocate 1  (cytoplasm)

12963. KLMA_30480_Post_translation_PSTA_sec_Ssa1_Ydj1_Snl1_complex
   ATP + H2O + KLMA 30480 translocate 1 => H+ + ADP + phosphate + KLMA 30480 translocate 2  (cytoplasm)

12964. KLMA_30480_Post_translation_PSTA_sec_SEC61SEC63C_complex
   KLMA 30480 translocate 2 => KLMA 30480 translocate 3  (cytoplasm)

12965. KLMA_30485_Post_translation_PSTB_sec_Sgt2_Get4_Get5_complex
   KLMA 30485 peptide => KLMA 30485 translocate 1  (cytoplasm)

12966. KLMA_30485_Post_translation_PSTB_sec_Get3_complex
   ATP + H2O + KLMA 30485 translocate 1 => H+ + ADP + phosphate + KLMA 30485 translocate 2  (cytoplasm)

12967. KLMA_30491 folding into c
   KLMA 30491 peptide => KLMA 30491 folding  (cytoplasm)

12968. KLMA_30491 Misfolding
   KLMA 30491 folding => KLMA 30491 misfolding  (cytoplasm)

12969. KLMA_30491 Misfolding
   KLMA 30491 misfolding => KLMA 30491 subunit  (cytoplasm)

12970. r_KLMA_30491_subunit_degradation
   663 ATP + 663 H2O + KLMA 30491 subunit => 663 H+ + 663 ADP + 663 phosphate + 26 L-glycine + 41 L-serine + 33 L-glutamate + 14 L-glutamine + 39 L-aspartate + 39 L-alanine + 26 L-asparagine + 15 L-arginine + 28 L-threonine + L-cysteine + 4 L-tryptophan + 7 L-methionine + 42 L-leucine + 38 L-valine + 36 L-isoleucine + 48 L-lysine + 17 L-proline + 9 L-histidine + 27 L-phenylalanine + 21 L-tyrosine  (cytoplasm)

12971. KLMA_30497_Post_translation_PSTA_sec_RAC_complex
   KLMA 30497 peptide => KLMA 30497 translocate 1  (cytoplasm)

12972. KLMA_30497_Post_translation_PSTA_sec_Ssa1_Ydj1_Snl1_complex
   ATP + H2O + KLMA 30497 translocate 1 => H+ + ADP + phosphate + KLMA 30497 translocate 2  (cytoplasm)

12973. KLMA_30497_Post_translation_PSTA_sec_SEC61SEC63C_complex
   KLMA 30497 translocate 2 => KLMA 30497 translocate 3  (cytoplasm)

12974. KLMA_30504 folding into c
   KLMA 30504 peptide => KLMA 30504 folding  (cytoplasm)

12975. KLMA_30504 Misfolding
   KLMA 30504 folding => KLMA 30504 misfolding  (cytoplasm)

12976. KLMA_30504 Misfolding
   KLMA 30504 misfolding => KLMA 30504 subunit  (cytoplasm)